KBase model GCF_000011325.1: Alanine, aspartate and glutamate metabolism
Organism: Corynebacterium glutamicum ATCC 13032
11 reactions and 14 genes.
The model file names no subsystems; reactions are grouped by the subsystem or pathway that their identifiers have in BiGG, VMH, KEGG or MetaCyc, so a group may be only a fragment of its pathway.

1. (S)-1-pyrroline-5-carboxylate:NAD+ oxidoreductase (rxn00503_c0), EC 1.5.1.12
   2 H2O + NAD + 1-Pyrroline-5-carboxylate ⇌ NADH + L-Glutamate + H+  (cytosol)
   Genes: CGL_RS00545 [NCgl0098]

2. L-glutamine:D-fructose-6-phosphate isomerase (deaminating) (rxn00555_c0), EC 2.6.1.16
   L-Glutamine + D-fructose-6-phosphate ⇌ L-Glutamate + D-Glucosamine phosphate  (cytosol)
   Genes: glmS [NCgl2191]

3. 4-Aminobutanoate:2-oxoglutarate aminotransferase (rxn01204_c0), EC 2.6.1.19
   2-Oxoglutarate + GABA ⇌ L-Glutamate + 4-Oxobutanoate  (cytosol)
   Genes: gabT [NCgl0462]

4. L-Glutamate:ammonia ligase (ADP-forming) (rxn00187_c0), EC 6.3.1.2
   ATP + NH3 + L-Glutamate → ADP + Phosphate + L-Glutamine + H+  (cytosol)
   Genes: glnA [NCgl2133] and CGL_RS11045 [NCgl2148]

5. L-Glutamine amidohydrolase (rxn00189_c0), EC 3.5.1.2, 3.5.1.38, 6.3.5.4
   H2O + L-Glutamine → NH3 + L-Glutamate  (cytosol)
   Genes: CGL_RS12315 [NCgl2395]

6. L-Glutamate:NADP+ oxidoreductase (deaminating) (rxn00184_c0), EC 1.4.1.3, 1.4.1.4
   H2O + NADP + L-Glutamate ⇌ NADPH + NH3 + 2-Oxoglutarate + H+  (cytosol)
   Genes: gdhA [NCgl1999]

7. L-Glutamate:NADP+ oxidoreductase (transaminating) (rxn00085_c0), EC 1.4.1.13
   NADP + 2 L-Glutamate ⇌ NADPH + 2-Oxoglutarate + L-Glutamine + H+  (cytosol)
   Genes: gltB [NCgl0181] and CGL_RS08505 [NCgl1631] and CGL_RS00965 [NCgl0182]

8. L-Asparagine amidohydrolase (rxn00342_c0), EC 3.5.1.1, 3.5.1.38
   H2O + L-Asparagine ⇌ NH3 + L-Aspartate  (cytosol)
   Genes: CGL_RS10635 [NCgl2062]

9. L-Citrulline:L-aspartate ligase (AMP-forming) (rxn01434_c0), EC 6.3.4.5
   ATP + L-Aspartate + Citrulline ⇌ PPi + AMP + 2 H+ + L-Argininosuccinate  (cytosol)
   Genes: CGL_RS06995 [NCgl1346]

10. 2-(Nomega-L-arginino)succinate arginine-lyase (fumarate-forming) (rxn00802_c0), EC 4.3.2.1
   L-Argininosuccinate ⇌ L-Arginine + Fumarate  (cytosol)
   Genes: argH [NCgl1347]

11. L-Aspartate ammonia-lyase (rxn00347_c0), EC 3.5.1.38, 4.3.1.1
   L-Aspartate ⇌ NH3 + Fumarate  (cytosol)
   Genes: aspA [NCgl1446]